Organism: Homo sapiens
Category: Metabolic

## Summary
A triglyceride (TG, triacylglycerol, TAG, or triacylglyceride) is an ester derived from glycerol and three fatty acids. Triglycerides are the main constituents of body fat in humans and other animals, as well as vegetable fat. They are also present in the blood to enable the bidirectional transference of adipose fat and blood glucose from the liver, and are a major component of human skin oils. (Wikipedia) De novo biosynthesis of triglycerides is also known as the phosphatidic acid pathway, and it is mainly associated with the liver and adipose tissue. All membrane-localized enzymes are coloured dark green in the image. First, dihydroxyacetone phosphate (or glycerone phosphate) from glycolysis is used by the cytosolic enzyme glycerol-3-phosphate dehydrogenase [NAD(+)] to synthesize sn-glycerol 3-phosphate. Second, the mitochondrial outer membrane enzyme glycerol-3-phosphate acyltransferase esterifies an acyl-group to the sn-1 position of sn-glycerol 3-phosphate to form 1-acyl-sn-glycerol 3-phosphate (lysophosphatidic acid or LPA). The next three steps are localized to the endoplasmic reticulum membrane. The enzyme 1-acyl-sn-glycerol-3-phosphate acyltransferase converts LPA into phosphatidic acid (1,2-diacyl-sn-glycerol 3-phosphate) by esterifying an acyl-group to the sn-2 position of the glycerol backbone. Next, magnesium-dependent phosphatidate phosphatase catalyzes the conversion of phosphatidic acid into diacylglycerol. Last, the enzyme diacylglycerol O-acyltransferase synthesizes triacylglycerol from diacylglycerol and a fatty acyl-CoA.

## Proteins
Glycerol-3-phosphate acyltransferase 1, mitochondrial (GPAM, Q9HCL2); Glycerol-3-phosphate dehydrogenase [NAD(+)], cytoplasmic (GPD1, P21695); 1-acyl-sn-glycerol-3-phosphate acyltransferase alpha (AGPAT1, Q99943); Diacylglycerol O-acyltransferase 1 (DGAT1, O75907); Phosphatidate phosphatase LPIN1 (LPIN1, Q14693)

## Metabolites
Coenzyme A; DG(16:1(9Z)/18:1(9Z)/0:0); Dihomo-gamma-Linolenoyl-CoA; Dihydroxyacetone phosphate; Glycerol 3-phosphate; Hydrogen Ion; LPA(16:1(9Z)/0:0); NAD; NADH; Oleoyl-CoA; PA(16:1(9Z)/18:1(9Z)); Palmitoleyl-CoA; Phosphate; TG(16:1(9Z)/18:1(9Z)/20:3(8Z,11Z,14Z)); Water

## Reactions and transport
1. NADH + Dihydroxyacetone phosphate + Hydrogen Ion => NAD + Glycerol 3-phosphate; catalysed by Glycerol-3-phosphate dehydrogenase [NAD(+)], cytoplasmic (GPD1)
2. Palmitoleyl-CoA + Glycerol 3-phosphate => Coenzyme A + LPA(16:1(9Z)/0:0); catalysed by Glycerol-3-phosphate acyltransferase 1, mitochondrial (GPAM)
3. LPA(16:1(9Z)/0:0) + Oleoyl-CoA => Coenzyme A + PA(16:1(9Z)/18:1(9Z)); catalysed by 1-acyl-sn-glycerol-3-phosphate acyltransferase alpha (AGPAT1)
4. PA(16:1(9Z)/18:1(9Z)) + Water => DG(16:1(9Z)/18:1(9Z)/0:0) + Phosphate; catalysed by Phosphatidate phosphatase LPIN1 (LPIN1)
5. Dihomo-gamma-Linolenoyl-CoA + DG(16:1(9Z)/18:1(9Z)/0:0) => Coenzyme A + TG(16:1(9Z)/18:1(9Z)/20:3(8Z,11Z,14Z)); catalysed by Diacylglycerol O-acyltransferase 1 (DGAT1)

## Linked pathways
Glycolysis via Dihydroxyacetone phosphate

## References
PMID 18238778, PMID 21873652, PMID 16214399, PMID 8944226, PMID 24549054, PMID 7772607, PMID 14702039, PMID 17974005

Pathway: De Novo Triacylglycerol Biosynthesis TG(16:1(9Z)/18:1(9Z)/20:3(8Z,11Z,14Z)) (SMP0032852, PW033752)